AGORA2 Streptococcus agalactiae CCUG 44186: Geraniol degradation
Organism: Streptococcus agalactiae CCUG 44186
3 reactions and 5 genes.

reaction | equation | compartment | EC | gene rule | PMID
geranial:NAD+ oxidoreductase | H2O + NAD+ + trans-Citral <-> Geranic acid + 2 H+ + NADH | cytosol | - | SAG0074_RS117280 or WP_000542446.1 | -
3-hydroxy-5-methylhex-4-enoyl-CoA:NAD+ oxidoreductase | 3-Hydroxy-5-methylhex-4-enoyl-CoA + NAD+ <-> 5-Methyl-3-oxo-4-hexenoyl-CoA + H+ + NADH | cytosol | - | SAG0074_RS119165 | -
3-hydroxy-3-(4-methylpent-3-en-1-yl)glutaryl-CoA acetate-lyase | 3-Hydroxy-3-(4-methylpent-3-en-1-yl)glutaryl-CoA <-> 7-Methyl-3-oxo-6-octenoyl-CoA + Acetate | cytosol | - | WP_000654095.1 or SAG0074_RS115805 | -